A KEGG organism pathway
Organism: Achromobacter sp. 77 (Prokaryotes > Bacteria > Betaproteobacteria > Achromobacter)
The steps and any description are KEGG's general ones. This genome's genes are matched to them by orthology.
Only part of this genome's gene assignments is listed here.

## Reaction sequence 1 (genes listed for only part of it)
(1) L-Aspartate => Iminoaspartate. L-Aspartate + NAD+ <=> Iminoaspartate + NADH + H+ (R07410, EC 1.4.1.21). Catalysed by aspartate dehydrogenase: H4P35_16675. Alternatively: L-Aspartate + NADP+ <=> Iminoaspartate + NADPH + H+ (R07407, EC 1.4.1.21). Catalysed by aspartate dehydrogenase: H4P35_16675.
(2) Iminoaspartate => Quinolinate. Reaction R04292.
(3) Quinolinate => Nicotinate D-ribonucleotide. Nicotinate D-ribonucleotide + Diphosphate + CO2 <=> Quinolinate + 5-Phospho-alpha-D-ribose 1-diphosphate (R03348, EC 2.4.2.19). Catalysed by nicotinate-nucleotide pyrophosphorylase (carboxylating): H4P35_03020.
(4) Nicotinate D-ribonucleotide <=> Deamino-NAD+. ATP + Nicotinate D-ribonucleotide <=> Diphosphate + Deamino-NAD+ (R03005, EC 2.7.7.18). Catalysed by nicotinate-nucleotide adenylyltransferase: nadD (H4P35_08415).
(5) Deamino-NAD+ => NAD+. ATP + Deamino-NAD+ + Ammonia <=> AMP + Diphosphate + NAD+ (R00189, EC 6.3.1.5). Catalysed by NAD+ synthase: nadE (H4P35_18070). Alternatively: ATP + Deamino-NAD+ + L-Glutamine + H2O <=> AMP + Diphosphate + NAD+ + L-Glutamate (R00257, EC 6.3.5.1). Catalysed by NAD+ synthase (glutamine-hydrolysing): H4P35_10280.

## Further reactions
- Maleamate => Maleic acid. Maleic acid + Ammonia <=> Maleamate + H2O (R03540, EC 3.5.1.107). Catalysed by maleamate amidohydrolase: H4P35_19050.
- Succinate semialdehyde => Succinate. Succinate semialdehyde + NAD+ + H2O <=> Succinate + NADH + H+ (R00713, EC 1.2.1.16). Catalysed by succinate-semialdehyde dehydrogenase / glutarate-semialdehyde dehydrogenase: H4P35_13480, H4P35_17290, H4P35_26625.
- Succinate semialdehyde => Succinate. Succinate semialdehyde + NADP+ + H2O <=> Succinate + NADPH + H+ (R00714, EC 1.2.1.16, 1.2.1.79). Catalysed by succinate-semialdehyde dehydrogenase / glutarate-semialdehyde dehydrogenase: H4P35_13480, H4P35_17290, H4P35_26625.
- Nicotinate D-ribonucleotide <=> Nicotinate. Nicotinate D-ribonucleotide + Diphosphate + ADP + Orthophosphate <=> Nicotinate + 5-Phospho-alpha-D-ribose 1-diphosphate + ATP + H2O + H+ (R01724, EC 6.3.4.21). Catalysed by nicotinate phosphoribosyltransferase: pncB (H4P35_05850).
- Nicotinate D-ribonucleotide => Nicotinate D-ribonucleoside. Nicotinate D-ribonucleotide + H2O <=> Nicotinate D-ribonucleoside + Orthophosphate (R03346, EC 3.1.3.5). Catalysed by 5'-nucleotidase: H4P35_24530; 5'/3'-nucleotidase: surE (H4P35_12270); 5'-nucleotidase / UDP-sugar diphosphatase: H4P35_03795.
- Deamino-NAD+ => Nicotinate D-ribonucleotide. Deamino-NAD+ + H2O <=> AMP + Nicotinate D-ribonucleotide (R03004, EC 3.6.1.22). Catalysed by NAD+ diphosphatase: nudC (H4P35_12430).
- NAD+ => Nicotinamide D-ribonucleotide. NAD+ + H2O <=> AMP + Nicotinamide D-ribonucleotide (R00103, EC 3.6.1.22). Catalysed by NAD+ diphosphatase: nudC.
- Nicotinamide D-ribonucleotide <=> NAD+. ATP + Nicotinamide D-ribonucleotide <=> Diphosphate + NAD+ (R00137, EC 2.7.7.18). Catalysed by nicotinate-nucleotide adenylyltransferase: nadD.
- NAD+ => NADP+. ATP + NAD+ <=> ADP + NADP+ (R00104, EC 2.7.1.23). Catalysed by NAD+ kinase: H4P35_04665.
- NAD+ => Nicotinamide. NAD+ + Histone N6-acetyl-L-lysine + H2O <=> Nicotinamide + Histone-L-lysine + O-Acetyl-ADP-ribose + H+ (R10633, EC 2.3.1.286). Catalysed by NAD-dependent protein deacetylase/lipoamidase: H4P35_01455, H4P35_17625.
- NAD+ => Nicotinamide. NAD+ + Protein N6-acetyl-L-lysine + H2O <=> Nicotinamide + Protein lysine + O-Acetyl-ADP-ribose + H+ (R10634, EC 2.3.1.286). Catalysed by NAD-dependent protein deacetylase/lipoamidase: H4P35_01455, H4P35_17625.
- NAD+ <=> NADP+. NADPH + NAD+ + H+ <=> NADP+ + NADH + H+ (R13176, EC 7.1.1.1). Catalysed by proton-translocating NAD(P)+ transhydrogenase subunit alpha: H4P35_07825, H4P35_07830; proton-translocating NAD(P)+ transhydrogenase subunit beta: H4P35_07820.
- Nicotinamide D-ribonucleotide <=> Nicotinamide. Nicotinamide D-ribonucleotide + Diphosphate <=> Nicotinamide + 5-Phospho-alpha-D-ribose 1-diphosphate (R01271, EC 2.4.2.12). Catalysed by nicotinamide phosphoribosyltransferase: H4P35_21500.
- Nicotinamide D-ribonucleotide => Nicotinate D-ribonucleotide. Nicotinamide D-ribonucleotide + H2O <=> Nicotinate D-ribonucleotide + Ammonia (R02322, EC 3.5.1.42). Catalysed by nicotinamide-nucleotide amidase: H4P35_19290, H4P35_22665.
- Nicotinamide D-ribonucleotide => Nicotinamide-beta-riboside. Nicotinamide D-ribonucleotide + H2O <=> Nicotinamide-beta-riboside + Orthophosphate (R02323, EC 3.1.3.5). Catalysed by 5'-nucleotidase: H4P35_24530; 5'/3'-nucleotidase: surE; 5'-nucleotidase / UDP-sugar diphosphatase: H4P35_03795.

The pathway described above: Nicotinate and nicotinamide metabolism - Achromobacter sp. 77
KEGG pathway acho00760
Class: Metabolism > Metabolism of cofactors and vitamins
